Butanoate metabolism in Bacillus atrophaeus (strain 1942)
Subsystem of Path2Models BMID000000140542, a genome-scale metabolic model of Bacillus atrophaeus (strain 1942). It holds 33 reactions and 49 genes.
The model assigns no subsystems; reactions are grouped by the KEGG pathway of their KEGG reaction, so a group may be only a fragment of its pathway. Arrows are two-way because the pipeline did not curate directions.

- H2O + crotonoyl-CoA(4-) <=> (S)-3-hydroxybutanoyl-CoA(4-) in the intracellular. (S)-3-Hydroxybutanoyl-CoA hydro-lyase (EC 4.2.1.-, 4.2.1.116, 4.2.1.17, 4.2.1.55), encoded by BATR1942_12030 or MetaCyc_GHTA_587_MONOMER or MetaCyc_GHTA_2887_MONOMER.
- H(+) + NADH(2-) + acetoacetyl-CoA(4-) <=> (S)-3-hydroxybutanoyl-CoA(4-) + NAD(+) in the intracellular. (S)-3-Hydroxybutanoyl-CoA:NAD+ oxidoreductase (EC 1.1.1.157, 1.1.1.211, 1.1.1.35), encoded by BATR1942_14340 or BATR1942_10385.
- H(+) + acetoacetyl-CoA(4-) + NADPH <=> (S)-3-hydroxybutanoyl-CoA(4-) + NADP(+) in the intracellular. (S)-3-Hydroxybutanoyl-CoA:NADP+ oxidoreductase (EC 1.1.1.157, 1.1.1.35), encoded by BATR1942_10385 or BATR1942_14340.
- 2 H(+) + succinate(2-) + NADPH <=> 4-oxobutanoate + H2O + NADP(+) in the intracellular. Succinate-semialdehyde:NADP+ oxidoreductase (EC 1.2.1.16, 1.2.1.79), encoded by BATR1942_20665 or MetaCyc_GHTA_4176_MONOMER.
- H(+) + butanal + NADPH <=> butan-1-ol + NADP(+) in the intracellular. R03545 (EC 1.1.1.-), encoded by BATR1942_13530 or MetaCyc_GHTA_2687_MONOMER.
- H(+) + NADH(2-) + butanal <=> butan-1-ol + NAD(+) in the intracellular. R03544 (EC 1.1.1.-), encoded by BATR1942_13530.
- (R)-3-hydroxybutanoate + NAD(+) <=> H(+) + NADH(2-) + acetoacetate in the intracellular. (R)-3-Hydroxybutanoate:NAD+ oxidoreductase (EC 1.1.1.30), encoded by BATR1942_17505 or MetaCyc_GHTA_3516_MONOMER.
- acetoacetate + acetyl-CoA(4-) <=> (3S)-3-hydroxy-3-methylglutaryl-CoA(5-) in the intracellular. (S)-3-hydroxy-3-methylglutaryl-CoA acetoacetate-lyase (acetyl-CoA-forming) (EC 4.1.3.4), encoded by BATR1942_07165 or MetaCyc_GHTA_1450_MONOMER.
- acetoacetate + succinyl-CoA(5-) <=> acetoacetyl-CoA(4-) + succinate(2-) in the intracellular. succinyl-CoA:acetoacetate CoA-transferase (EC 2.8.3.5), encoded by BATR1942_17510 or BATR1942_17515.
- CoA + acetoacetyl-CoA(4-) <=> 2 acetyl-CoA(4-) in the intracellular. Acetyl-CoA:acetyl-CoA C-acetyltransferase (EC 2.3.1.16, 2.3.1.9), encoded by BATR1942_10390.
- acetyl-CoA(4-) + butyrate <=> butanoyl-CoA + acetate in the intracellular. Butanoyl-CoA:acetate CoA-transferase (EC 2.8.3.8), encoded by BATR1942_08585.
- acetyl-CoA(4-) + 4-hydroxybutyrate <=> 4-hydroxybutyryl-CoA(4-) + acetate in the intracellular. acetyl-CoA: 4-hydroxybutanoate CoA transferase (EC 2.8.3.-), no gene assigned.
- H2O + vinylacetyl-CoA(4-) <=> 4-hydroxybutyryl-CoA(4-) in the intracellular. 4-hydroxybutanoyl-CoA hydro-lyase (EC 4.2.1.120), no gene assigned.
- CoA + butanoyl phosphate(2-) <=> butanoyl-CoA + phosphate in the intracellular. butanoyl-CoA:phosphate butanoyltransferase (EC 2.3.1.19), encoded by BATR1942_10350 or MetaCyc_GHTA_2071_MONOMER.
- diphosphate(3-) + AMP + butanoyl-CoA <=> CoA + ATP + butyrate in the intracellular. Butanoate:CoA ligase (AMP-forming) (EC 6.2.1.2, 6.2.1.30), encoded by BATR1942_08585.
- ATP + butyrate <=> butanoyl phosphate(2-) + ADP in the intracellular. ATP:butanoate 1-phosphotransferase (EC 2.7.2.7), encoded by BATR1942_10340 or MetaCyc_GHTA_2069_MONOMER.
- H(+) + butanoyl-CoA + NADPH <=> butanal + CoA + NADP(+) in the intracellular. butanal:NADP+ oxidoreductase (CoA-acylating) (EC 1.2.1.10, 1.2.1.57), encoded by MetaCyc_GHTA_2687_MONOMER.
- H(+) + crotonoyl-CoA(4-) + NADPH <=> butanoyl-CoA + NADP(+) in the intracellular. butanoyl-CoA:NADP+ 2,3-oxidoreductase (EC 1.3.1.86), encoded by MetaCyc_GHTA_2077_MONOMER.
- CoA + pyruvate <=> acetyl-CoA(4-) + formate in the intracellular. Acetyl-CoA:formate C-acetyltransferase (EC 1.97.1.4, 2.3.1.54), encoded by BATR1942_01640 or BATR1942_01645 or BATR1942_01650 or BATR1942_01655 or BATR1942_05060 or BATR1942_05065 or BATR1942_05070 or BATR1942_05075 or BATR1942_10335.
- H(+) + CO(2) + reduced ferredoxin + acetyl-CoA(4-) <=> CoA + oxidized ferredoxin + pyruvate in the intracellular. pyruvate:ferredoxin 2-oxidoreductase (CoA-acetylating) (EC 1.2.7.-, 1.2.7.1), encoded by BATR1942_01640 or BATR1942_01645 or BATR1942_01650 or BATR1942_01655 or BATR1942_05060 or BATR1942_05065 or BATR1942_05070 or BATR1942_05075 or BATR1942_10335.
- H(+) + 2 pyruvate <=> CO(2) + 2-acetyllactate in the intracellular. pyruvate:pyruvate acetaldehydetransferase (decarboxylating) (EC 2.2.1.6, 4.1.3.18), encoded by BATR1942_11920 or BATR1942_11925 or BATR1942_15910 or MetaCyc_GHTA_2386_MONOMER or MetaCyc_GHTA_2387_MONOMER or MetaCyc_GHTA_3199_MONOMER.
- H(+) + 2-acetyllactate <=> CO(2) + (R)-acetoin in the intracellular. 2-Acetolactate carboxy-lyase (EC 4.1.1.5), encoded by BATR1942_15905 or MetaCyc_GHTA_3198_MONOMER.
- H(+) + NADH(2-) + (R)-acetoin <=> (R,R)-butane-2,3-diol + NAD(+) in the intracellular. (R,R)-Butane-2,3-diol:NAD+ oxidoreductase (EC 1.1.1.4), encoded by MetaCyc_GHTA_132_MONOMER.
- 2 H(+) + NADH(2-) + succinate(2-) <=> 4-oxobutanoate + H2O + NAD(+) in the intracellular. Succinate-semialdehyde:NAD+ oxidoreductase (EC 1.2.1.16, 1.2.1.24), encoded by BATR1942_20665.
- (R)-malate(2-) + NAD(+) <=> NADH(2-) + CO(2) + pyruvate in the intracellular. (R)-Malate:NAD+ oxidoreductase (decarboxylating) (EC 1.1.1.83), encoded by BATR1942_18405 or MetaCyc_GHTA_3700_MONOMER.
- H(+) + NADH(2-) + 4-oxobutanoate <=> 4-hydroxybutyrate + NAD(+) in the intracellular. 4-Hydroxybutanoate:NAD+ oxidoreductase (EC 1.1.1.61), no gene assigned.
- H(+) + NADH(2-) + (S)-acetoin <=> (S,S)-butane-2,3-diol + NAD(+) in the intracellular. (S,S)-butane-2,3-diol:NAD+ oxidoreductase (EC 1.1.1.4, 1.1.1.76), encoded by MetaCyc_GHTA_132_MONOMER.
- 4-oxobutanoate + L-alanine zwitterion <=> 4-aminobutanoate + pyruvate in the intracellular. 4-aminobutyrate transaminase (pyruvate dependent) (EC 2.6.1.-, 2.6.1.96), encoded by BATR1942_19415 or BATR1942_20660.
- 4-oxobutanoate + L-glutamate <=> 4-aminobutanoate + 2-oxoglutarate in the intracellular. 4-aminobutanoate:2-oxoglutarate aminotransferase (EC 2.6.1.19), encoded by BATR1942_19415 or BATR1942_20660 or MetaCyc_GHTA_4175_MONOMER.
- succinate(2-) + Ubiquinone <=> Ubiquinol + fumarate(2-) in the intracellular. Succinate:ubiquinone oxidoreductase (EC 1.3.5.1), encoded by BATR1942_11980 or BATR1942_11985 or BATR1942_11990.
- fumarate(2-) <=> maleate(2-) in the intracellular. Maleate cis-trans-isomerase (EC 5.2.1.1), no gene assigned.
- H2O + crotonoyl-CoA(4-) <=> (R)-3-hydroxybutanoyl-CoA(4-) in the intracellular. (3R)-3-Hydroxybutanoyl-CoA hydro-lyase (EC 1.1.1.36, 4.2.1.55), encoded by MetaCyc_GHTA_1449_MONOMER.
- crotonoyl-CoA(4-) <=> vinylacetyl-CoA(4-) in the intracellular. Vinylacetyl-CoA delta3-delta2-isomerase (EC 5.3.3.3), no gene assigned.

Genes: BATR1942_14340, BATR1942_10385, BATR1942_12030, MetaCyc_GHTA_587_MONOMER, MetaCyc_GHTA_2887_MONOMER, BATR1942_10390, BATR1942_07165, MetaCyc_GHTA_1450_MONOMER, BATR1942_17505, MetaCyc_GHTA_3516_MONOMER, BATR1942_17510, BATR1942_17515, BATR1942_20665, MetaCyc_GHTA_4176_MONOMER, BATR1942_19415, BATR1942_20660, MetaCyc_GHTA_4175_MONOMER, BATR1942_11920, BATR1942_11925, BATR1942_15910, MetaCyc_GHTA_2386_MONOMER, MetaCyc_GHTA_2387_MONOMER, MetaCyc_GHTA_3199_MONOMER, BATR1942_10350, MetaCyc_GHTA_2071_MONOMER, BATR1942_13530, MetaCyc_GHTA_2687_MONOMER, BATR1942_08585, BATR1942_10340, MetaCyc_GHTA_2069_MONOMER, BATR1942_18405, MetaCyc_GHTA_3700_MONOMER, BATR1942_15905, MetaCyc_GHTA_3198_MONOMER, BATR1942_01640, BATR1942_01645, BATR1942_01650, BATR1942_01655, BATR1942_05060, BATR1942_05065, BATR1942_05070, BATR1942_05075, BATR1942_10335, BATR1942_11980, BATR1942_11985, BATR1942_11990, MetaCyc_GHTA_2077_MONOMER, MetaCyc_GHTA_1449_MONOMER, MetaCyc_GHTA_132_MONOMER